AGORA2 Staphylococcus aureus subsp aureus 112808A: NAD metabolism
Organism: Staphylococcus aureus subsp aureus 112808A
10 reactions and 8 genes.

1. NAD Kinase (NADK), EC 2.7.1.23
   ATP + NAD+ → ADP + H+ + NADP+  (cytosol)
   Genes: M140OLGA_RS16525

2. NAD kinase (dTTP) (NADK2), EC 2.7.1.23
   dTTP + NAD+ → dTDP + H+ + NADP+  (cytosol)
   Genes: M140OLGA_RS16525

3. Purine-Nucleoside Phosphorylase (PNP), EC 2.4.2.-, 2.4.2.1
   phosphate + N-Ribosylnicotinamide ⇌ H+ + Nicotinamide + alpha-D-Ribose 1-phosphate  (cytosol)
   Genes: M140OLGA_RS11650 or M140OLGA_RS08710

4. nicotinamidase (NNAM), EC 3.5.1.19
   H2O + Nicotinamide → Nicotinate + Ammonium  (cytosol)
   Genes: M140OLGA_RS15835

5. NAPRTase (NAPRT), EC 2.4.2.11
   H+ + Nicotinate + 5-Phospho-alpha-D-ribose 1-diphosphate → Nicotinate D-ribonucleotide + Diphosphate  (cytosol)
   Genes: M140OLGA_RS15865

6. Nicotinate-Nucleotide Adenylyltransferase (NNATr), EC 2.7.7.1, 2.7.7.18
   ATP + H+ + Nicotinate D-ribonucleotide → Deamino-NAD+ + Diphosphate  (cytosol)
   Genes: 1137132.3.1226_4.peg

7. NAD synthase (nh3) (NADS1), EC 6.3.1.5, 6.3.5.1
   ATP + Deamino-NAD+ + Ammonium → AMP + H+ + NAD+ + Diphosphate  (cytosol)
   Genes: 1137132.3.2351.peg

8. Nicotinate-nucleotide dimethylbenzimidazole phosphoribosyltransferase (NNDMBRT), EC 2.4.2.21
   5,6-Dimethylbenzimidazole + Nicotinate D-ribonucleotide → N1-(5-Phospho-alpha-D-ribosyl)-5,6-dimethylbenzimidazole + H+ + Nicotinate  (cytosol)

9. nucleotide phosphatase (NP1_r), EC 2.4.2.1
   H+ + Nicotinate + alpha-D-Ribose 1-phosphate ⇌ Nicotinate D-ribonucleoside + phosphate  (cytosol)
   Genes: M140OLGA_RS08710 or M140OLGA_RS11650

10. Nicotinate D-Ribonucleotide Phosphohydrolase (NT5C), EC 3.1.3.-, 3.1.3.5
   H2O + Nicotinate D-ribonucleotide → Nicotinate D-ribonucleoside + phosphate  (cytosol)
   Genes: M140OLGA_RS07640

Genes: M140OLGA_RS16525, 1137132.3.2351.peg, M140OLGA_RS15865, M140OLGA_RS15835, 1137132.3.1226_4.peg, M140OLGA_RS08710, M140OLGA_RS11650, M140OLGA_RS07640